tRNA charging in Escherichia coli str. K-12 substr. MG1655
Subsystem of model_PKT_iprop (anicetdji/metabolic-modelling), a genome-scale metabolic model of Escherichia coli str. K-12 substr. MG1655. It holds 22 reactions and 24 genes.
The model file names no subsystems; reactions are grouped by the subsystem or pathway that their identifiers have in BiGG, VMH, KEGG or MetaCyc, so a group may be only a fragment of its pathway.

- L-Alanine + ATP + tRNA(Ala) -> L-Alanyl-tRNA(Ala) + AMP + Diphosphate in the cytoplasm. Alanyl-tRNA synthetase (EC 6.1.1.7), encoded by alaS.
- L-Arginine + ATP + tRNA(Arg) -> AMP + L-Arginyl-tRNA(Arg) + Diphosphate in the cytoplasm. Arginyl-tRNA synthetase (EC 6.1.1.19), encoded by argS.
- L-Asparagine + ATP + tRNA(Asn) -> AMP + L-Asparaginyl-tRNA(Asn) + Diphosphate in the cytoplasm. Asparaginyl-tRNA synthetase (EC 6.1.1.22), encoded by asnS.
- L-Aspartate + ATP + tRNA(Asp) -> AMP + L-Aspartyl-tRNA(Asp) + Diphosphate in the cytoplasm. Aspartyl-tRNA synthetase (EC 6.1.1.12, 6.1.1.23), encoded by aspS.
- ATP + L-Cysteine + tRNA(Cys) -> AMP + L-Cysteinyl-tRNA(Cys) + Diphosphate in the cytoplasm. Cysteinyl-tRNA synthetase (EC 6.1.1.15, 6.1.1.16), encoded by cysS.
- ATP + L-Glutamine + tRNA(Gln) -> AMP + L-Glutaminyl-tRNA(Gln) + Diphosphate in the cytoplasm. Glutaminyl-tRNA synthetase (EC 6.1.1.18), encoded by glnS.
- ATP + Glycine + tRNA(Gly) -> AMP + Glycyl-tRNA(Gly) + Diphosphate in the cytoplasm. Glycyl-tRNA synthetase (EC 6.1.1.14), encoded by glyS and glyQ.
- ATP + L-Histidine + tRNA(His) -> AMP + L-Histidyl-tRNA(His) + Diphosphate in the cytoplasm. Histidyl-tRNA synthetase (EC 6.1.1.21), encoded by hisS.
- ATP + L-Isoleucine + tRNA(Ile) -> AMP + L-Isoleucyl-tRNA(Ile) + Diphosphate in the cytoplasm. Isoleucyl-tRNA synthetase (EC 6.1.1.5), encoded by ileS.
- ATP + L-Leucine + tRNA(Leu) -> AMP + L-Leucyl-tRNA(Leu) + Diphosphate in the cytoplasm. Leucyl-tRNA synthetase (EC 6.1.1.4), encoded by leuS.
- ATP + L-Lysine + tRNA(Lys) -> AMP + L-Lysine-tRNA (Lys) + Diphosphate in the cytoplasm. Lysyl-tRNA synthetase (EC 6.1.1.6), encoded by lysU or lysS.
- ATP + L-Methionine + tRNA(Met) -> AMP + L-Methionyl-tRNA (Met) + Diphosphate in the cytoplasm. Methionyl-tRNA synthetase (EC 6.1.1.10), encoded by metG.
- 10-Formyltetrahydrofolate + L-Methionyl-tRNA (Met) -> N-Formylmethionyl-tRNA + H+ + 5,6,7,8-Tetrahydrofolate in the cytoplasm. Methionyl-tRNA formyltransferase (EC 2.1.2.9), encoded by fmt.
- ATP + L-Phenylalanine + tRNA(Phe) -> AMP + L-Phenylalanyl-tRNA(Phe) + Diphosphate in the cytoplasm. Phenylalanyl-tRNA synthetase (EC 6.1.1.20), encoded by pheT and pheS.
- ATP + L-Proline + tRNA(Pro) -> AMP + Diphosphate + L-Prolyl-tRNA(Pro) in the cytoplasm. Prolyl-tRNA synthetase (EC 6.1.1.15), encoded by proS.
- ATP + L-Serine + tRNA(Ser) -> AMP + Diphosphate + L-Seryl-tRNA(Ser) in the cytoplasm. Seryl-tRNA synthetase (EC 6.1.1.11), encoded by serS.
- ATP + L-Serine + tRNA(SeCys) -> AMP + Diphosphate + L-Seryl-tRNA(Sec) in the cytoplasm. Seryl-tRNA synthetase (selenocystein) (EC 6.1.1.11), encoded by serS.
- Selenophosphate + L-Seryl-tRNA(Sec) -> H+ + Phosphate + L-Selenocysteinyl-tRNA(Sec) in the cytoplasm. selenocysteine synthase (EC 2.9.1.1), encoded by selA.
- ATP + L-Threonine + tRNA(Thr) -> AMP + Diphosphate + L-Threonyl-tRNA(Thr) in the cytoplasm. Threonyl-tRNA synthetase (EC 6.1.1.3), encoded by thrS.
- ATP + tRNA(Trp) + L-Tryptophan -> AMP + Diphosphate + L-Tryptophanyl-tRNA(Trp) in the cytoplasm. Tryptophanyl-tRNA synthetase (EC 6.1.1.2), encoded by trpS.
- ATP + tRNA(Tyr) + L-Tyrosine -> AMP + Diphosphate + L-Tyrosyl-tRNA(Tyr) in the cytoplasm. tyrosyl-tRNA synthetase (EC 6.1.1.1), encoded by tyrS.
- ATP + tRNA(Val) + L-Valine -> AMP + Diphosphate + L-Valyl-tRNA(Val) in the cytoplasm. Valyl-tRNA synthetase (EC 6.1.1.9), encoded by valS.